# Cardiolipin Biosynthesis CL(a-13:0/i-24:0/a-21:0/i-15:0) (SMP0048880, PW049788)

Organism: Homo sapiens
Category: Disease

## Summary
Cardiolipin (CL) is an important component of the inner mitochondrial membrane where it constitutes about 20% of the total lipid composition. It is essential for the optimal function of numerous enzymes that are involved in mitochondrial energy metabolism. (Wikipedia) Cardiolipin biosynthesis occurs mainly in the mitochondria, but there also exists an alternative synthesis route for CDP-diacylglycerol that takes place in the endoplasmic reticulum. This second route may supplement this pathway. All membrane-localized enzymes are coloured dark green in the image. First, dihydroxyacetone phosphate (or glycerone phosphate) from glycolysis is used by the cytosolic enzyme glycerol-3-phosphate dehydrogenase [NAD(+)] to synthesize sn-glycerol 3-phosphate. Second, the mitochondrial outer membrane enzyme glycerol-3-phosphate acyltransferase esterifies an acyl-group to the sn-1 position of sn-glycerol 3-phosphate to form 1-acyl-sn-glycerol 3-phosphate (lysophosphatidic acid or LPA). Third, the enzyme 1-acyl-sn-glycerol-3-phosphate acyltransferase converts LPA into phosphatidic acid (PA or 1,2-diacyl-sn-glycerol 3-phosphate) by esterifying an acyl-group to the sn-2 position of the glycerol backbone. PA is then transferred to the inner mitochondrial membrane to continue cardiolipin synthesis. Fourth, magnesium-dependent phosphatidate cytidylyltransferase catalyzes the conversion of PA into CDP-diacylglycerol. Fifth, CDP-diacylglycerol--glycerol-3-phosphate 3-phosphatidyltransferase synthesizes phosphatidylglycerophosphate (PGP). Sixth, phosphatidylglycerophosphatase and protein-tyrosine phosphatase dephosphorylates PGP to form phosphatidylglycerol (PG). Last, cardiolipin synthase catalyzes the synthesis of cardiolipin by transferring a phosphatidyl group from a second CDP-diacylglycerol to PG. It requires a divalent metal cation cofactor. Newly synthesized cardiolipins undergo remodeling, a process carried out by the enzyme tafazzin. A mutated tafazzin gene disrupts this post-synthetic remodeling and causes Barth syndrome (BTHS), an X-linked human disease (PMID: 16973164). BTHS patients seem to lack acyl specificity and consequently, many potential cardiolipin species can exist (PMID: 16226238).

## Reactions
1. NADH + Dihydroxyacetone phosphate + Hydrogen Ion => NAD + Glycerol 3-phosphate; enzyme: Glycerol-3-phosphate dehydrogenase [NAD(+)], cytoplasmic (GPD1)
2. Anteisotridecanoyl-CoA + Glycerol 3-phosphate => Coenzyme A + LPA(a-13:0/0:0); enzyme: Glycerol-3-phosphate acyltransferase 1, mitochondrial (GPAM)
3. Isotetracosanoyl-CoA + LPA(a-13:0/0:0) => Coenzyme A + PA(a-13:0/i-24:0); enzyme: 1-acyl-sn-glycerol-3-phosphate acyltransferase epsilon (AGPAT5)
4. PA(a-13:0/i-24:0) + Cytidine triphosphate => CDP-DG(a-13:0/i-24:0) + Pyrophosphate; enzyme: Phosphatidate cytidylyltransferase 2 (CDS2); EC 2.7.7.41
5. CDP-DG(a-13:0/i-24:0) + Glycerol 3-phosphate => Cytidine monophosphate + PGP(a-13:0/i-24:0); enzyme: CDP-diacylglycerol--glycerol-3-phosphate 3-phosphatidyltransferase, mitochondrial (PGS1); EC 2.7.8.5
6. Water + PGP(a-13:0/i-24:0) => PG(a-13:0/i-24:0) + Phosphate; enzyme: Phosphatidylglycerophosphatase and protein-tyrosine phosphatase 1 (PTPMT1)
7. PG(a-13:0/i-24:0) + CDP-DG(a-21:0/i-15:0) => Cytidine monophosphate + CL(a-13:0/i-24:0/a-21:0/i-15:0); enzyme: Cardiolipin synthase (CRLS1)

## Linked pathways
Glycolysis via Dihydroxyacetone phosphate

## Proteins
Phosphatidate cytidylyltransferase 2 (CDS2, O95674); Cardiolipin synthase (CRLS1, Q9UJA2); CDP-diacylglycerol--glycerol-3-phosphate 3-phosphatidyltransferase, mitochondrial (PGS1, Q32NB8); Glycerol-3-phosphate acyltransferase 1, mitochondrial (GPAM, Q9HCL2); Glycerol-3-phosphate dehydrogenase [NAD(+)], cytoplasmic (GPD1, P21695); Phosphatidylglycerophosphatase and protein-tyrosine phosphatase 1 (PTPMT1, Q8WUK0); 1-acyl-sn-glycerol-3-phosphate acyltransferase epsilon (AGPAT5, Q9NUQ2)

## Metabolites
Anteisotridecanoyl-CoA; CDP-DG(a-13:0/i-24:0); CDP-DG(a-21:0/i-15:0); CL(a-13:0/i-24:0/a-21:0/i-15:0); Coenzyme A; Cytidine monophosphate; Cytidine triphosphate; Dihydroxyacetone phosphate; Glycerol 3-phosphate; Hydrogen Ion; Isotetracosanoyl-CoA; LPA(a-13:0/0:0); NAD; NADH; PA(a-13:0/i-24:0); PG(a-13:0/i-24:0); PGP(a-13:0/i-24:0); Phosphate; Pyrophosphate; Water

## References
PMID 16678169, PMID 21173190, PMID 22409430, PMID 18238778, PMID 16460752, PMID 24549054, PMID 7772607, PMID 14702039, PMID 17974005